Alternate Carbon Metabolism in Mycobacterium haemophilum DSM 44634
Subsystem of KBase model GCF_000340435.2, a genome-scale metabolic model of Mycobacterium haemophilum DSM 44634. It holds 5 reactions and 2 genes.
The model file names no subsystems; reactions are grouped by the subsystem or pathway that their identifiers have in BiGG, VMH, KEGG or MetaCyc, so a group may be only a fragment of its pathway.

- Glycolate + Ubiquinone-8 <-> Glyoxalate + Ubiquinol-8 in the cytosol. Glycolate oxidase, encoded by B586_RS14405.
- Glycolate + Menaquinone 8 -> Glyoxalate + Menaquinol 8 in the cytosol. Glycolate oxidase, encoded by B586_RS14405.
- Glycolate + 2-Demethylmenaquinone 8 -> Glyoxalate + 2-Demethylmenaquinol 8 in the cytosol. Glycolate oxidase, encoded by B586_RS14405.
- Maltose + Maltohexaose <-> D-Glucose + Maltoheptaose in the cytosol. Amylomaltase (maltohexaose) (EC 2.4.1.25), encoded by B586_RS10335.
- D-Glucose + Maltopentaose -> H2O + Maltohexaose in the cytosol. Maltodextrin glucosidase (maltohexaose), no gene assigned.

Genes: B586_RS14405, B586_RS10335